AGORA2 Acinetobacter baumannii ATCC 19606: Tryptophan metabolism
Organism: Acinetobacter baumannii ATCC 19606
11 reactions and 21 genes.

1. Acetyl Coenzyme A C-Acetyltransferase, EC 2.3.1.9
   2 Acetyl-CoA <=> Acetoacetyl-CoA + CoA  (cytosol)
   Genes: (DJ41_RS17050 or DJ41_RS18800 or DJ41_RS08395 or DJ41_RS12770 or DJ41_RS12725) or (DJ41_RS17050 or DJ41_RS18800 or DJ41_RS17800 or DJ41_RS12770 or DJ41_RS08395 or DJ41_RS17990 or DJ41_RS12725 or DJ41_RS22600)
   Rhea 21039; KEGG R00238; MetaNetX MNXR95194

2. anthranilate synthase, EC 4.1.3.27
   chorismate + L-glutamine => anthranilate + L-glutamate + H+ + Pyruvate  (cytosol)
   Genes: 575584.3.1918_1.peg or 575584.3.2093_2.peg
   MetaNetX MNXR32743

3. anthranilate phosphoribosyltransferase, EC 2.4.2.18
   anthranilate + 5-Phospho-alpha-D-ribose 1-diphosphate => Diphosphate + N-(5-Phospho-D-ribosyl)anthranilate  (cytosol)
   Genes: 575584.3.2090_5.peg
   MetaNetX MNXR68365

4. phosphoribosylanthranilate isomerase, EC 5.3.1.24
   N-(5-Phospho-D-ribosyl)anthranilate <=> 1-(2-Carboxyphenylamino)-1-deoxy-D-ribulose 5-phosphate  (cytosol)
   Genes: 575584.3.2689_6.peg
   MetaNetX MNXR4422

5. indole-3-glycerol-phosphate synthase, EC 4.1.1.48
   1-(2-Carboxyphenylamino)-1-deoxy-D-ribulose 5-phosphate + H+ => C-(3-Indolyl)-glycerol 3-phosphate + CO2 + H2O  (cytosol)
   Genes: 575584.3.2089_9.peg
   MetaNetX MNXR3091

6. tryptophan synthase (indoleglycerol phosphate), EC 4.2.1.20
   C-(3-Indolyl)-glycerol 3-phosphate + L-serine => Glyceraldehyde 3-phosphate + H2O + L-tryptophan  (cytosol)
   Genes: 575584.3.2690_11.peg or 575584.3.2695_10.peg
   MetaNetX MNXR7565

7. (1S,2R)-1-C-(indol-3-yl)glycerol 3-phosphate, EC 4.2.1.20
   C-(3-Indolyl)-glycerol 3-phosphate <=> Glyceraldehyde 3-phosphate + Indole  (cytosol)
   Genes: DJ41_RS12875 and DJ41_RS12850
   MetaNetX MNXR9546

8. tryptophan synthase (indole), EC 4.2.1.122, 4.2.1.20
   Indole + L-serine => H2O + L-tryptophan  (cytosol)
   Genes: DJ41_RS12850 and DJ41_RS12875

9. anthranilate synthase 2, EC 4.1.3.27
   chorismate + Ammonium => anthranilate + H2O + H+ + Pyruvate  (cytosol)
   Genes: DJ41_RS15155 and DJ41_RS08545
   MetaNetX MNXR81688

10. N-Formyl-L-Kynurenine Amidohydrolase, EC 3.5.1.9
   N-formyl-L-kynurenine + H2O => L-kynurenine + Formate + H+  (cytosol)
   Genes: DJ41_RS17450
   Rhea 13012; KEGG R01959; MetaNetX MNXR99596

11. 3-Hydroxy-L-Kynurenine Hydrolase, EC 3.7.1.3
   H2O + 3-hydroxy-L-kynurenine => 3-hydroxyanthranilate + L-alanine  (cytosol)
   Genes: DJ41_RS17440
   Rhea 25146; KEGG R02668; MetaNetX MNXR100656

Genes: DJ41_RS17050, DJ41_RS18800, DJ41_RS08395, DJ41_RS12770, DJ41_RS12725, DJ41_RS17800, DJ41_RS17990, DJ41_RS22600, 575584.3.2090_5.peg, 575584.3.1918_1.peg, 575584.3.2093_2.peg, DJ41_RS15155, DJ41_RS08545, DJ41_RS17450, DJ41_RS17440, 575584.3.2089_9.peg, 575584.3.2689_6.peg, 575584.3.2690_11.peg, 575584.3.2695_10.peg, DJ41_RS12850, DJ41_RS12875